Purine metabolism in Ruminococcus flavefaciens
Subsystem of 1265.0 (lanl/friendlyNets), a genome-scale metabolic model of Ruminococcus flavefaciens. It holds 59 reactions and 56 genes.
The model file names no subsystems; reactions are grouped by the subsystem or pathway that their identifiers have in BiGG, VMH, KEGG or MetaCyc, so a group may be only a fragment of its pathway.

- XTP + H2O -> XMP + PPi + 2 H+ in the cytosol. XTP pyrophosphohydrolase (EC 3.6.1.-, 3.6.1.19, 3.6.1.66), encoded by MCM1230564.1.
- H2O + ATP + L-Glutamine + XMP -> PPi + AMP + L-Glutamate + 3 H+ + GMP in the cytosol. Xanthosine-5'-phosphate:L-glutamine amido-ligase (AMP-forming) (EC 6.3.5.2), encoded by MCM1229304.1 or MCM1229304.1.
- GMP + H2O -> Guanosine + Phosphate in the cytosol. Guanosine 5'-monophosphate phosphohydrolase (EC 3.1.3.5), encoded by MCM1233429.1.
- Phosphate + Guanosine <-> Guanine + Ribose 1-phosphate in the cytosol. guanosine:phosphate alpha-D-ribosyltransferase (EC 2.4.2.1, 2.4.2.15), encoded by MCM1228608.1.
- PRPP + Guanine -> PPi + H+ + GMP in the cytosol. GMP:diphosphate 5-phospho-alpha-D-ribosyltransferase (EC 2.4.2.22, 2.4.2.7, 2.4.2.8), encoded by MCM1229335.1.
- ATP + H+ + GMP <-> ADP + GDP in the cytosol. ATP:GMP phosphotransferase (EC 2.7.4.8), encoded by MCM1229016.1 or MCM1234152.1 or MCM1232301.1.
- Phosphate + Deoxyguanosine <-> Guanine + deoxyribose-1-phosphate in the cytosol. Deoxyguanosine:orthophosphate ribosyltransferase (EC 2.4.2.1, 2.4.2.4), encoded by MCM1228608.1.
- Deoxyadenosine + Phosphate <-> Adenine + deoxyribose-1-phosphate in the cytosol. Deoxyadenosine:orthophosphate ribosyltransferase (EC 2.4.2.1), encoded by MCM1228608.1.
- PRPP + Adenine -> PPi + AMP + H+ in the cytosol. AMP:diphosphate phospho-D-ribosyltransferase (EC 2.4.2.7, 2.4.2.8), encoded by MCM1229708.1.
- Phosphate + Adenosine <-> Adenine + Ribose 1-phosphate in the cytosol. Adenosine:phosphate alpha-D-ribosyltransferase (EC 2.4.2.1), encoded by MCM1228608.1.
- Inosine + Phosphate <-> Ribose 1-phosphate + HYXN in the cytosol. inosine:phosphate alpha-D-ribosyltransferase (EC 2.4.2.1, 2.4.2.15), encoded by MCM1228608.1.
- PRPP + HYXN -> PPi + H+ + IMP in the cytosol. IMP:diphosphate phospho-D-ribosyltransferase (EC 2.4.2.8), encoded by MCM1229335.1.
- GTP + L-Aspartate + IMP -> Phosphate + GDP + 2 H+ + Adenylosuccinate in the cytosol. IMP:L-aspartate ligase (GDP-forming) (EC 6.3.4.4), encoded by MCM1229859.1 or MCM1236366.1 or MCM1230353.1 or MCM1236014.1 or MCM1235540.1.
- Adenylosuccinate <-> AMP + Fumarate in the cytosol. N6-(1,2-dicarboxyethyl)AMP AMP-lyase (fumarate-forming) (EC 4.3.2.2), encoded by MCM1231201.1 or MCM1231201.1.
- SAICAR <-> H+ + Fumarate + AICAR in the cytosol. 1-(5'-Phosphoribosyl)-5-amino-4-(N-succinocarboxamide)-imidazole AMP-lyase (EC 4.3.2.2), encoded by MCM1231201.1.
- AICAR + PPi + H+ <-> 5-Amino-4-imidazolecarboxyamide + PRPP in the cytosol. 1-(5'-Phosphoribosyl)-5-amino-4-imidazolecarboxamide:pyrophosphate phosphoribosyltransferase (EC 2.4.2.7), encoded by MCM1229708.1.
- H2O + L-Glutamine + PRPP -> 5-Phosphoribosylamine + PPi + L-Glutamate + H+ in the cytosol. 5-phosphoribosylamine:diphosphate phospho-alpha-D-ribosyltransferase (glutamate-amidating) (EC 2.4.2.14), encoded by MCM1228825.1 or MCM1229261.1.
- ATP + Glycine + 5-Phosphoribosylamine -> ADP + Phosphate + H+ + GAR in the cytosol. 5-Phospho-D-ribosylamine:glycine ligase (ADP-forming) (EC 6.3.4.13), encoded by MCM1228840.1.
- 10-Formyltetrahydrofolate + GAR <-> H+ + Tetrahydrofolate + N-Formyl-GAR in the cytosol. 10-Formyltetrahydrofolate:5'-phosphoribosylglycinamide formyltransferase (EC 2.1.2.2), encoded by MCM1228830.1.
- 10-Formyltetrahydrofolate + AICAR <-> Tetrahydrofolate + FAICAR in the cytosol. 10-Formyltetrahydrofolate:5'-phosphoribosyl-5-amino-4-imidazolecarboxamide formyltransferase (EC 2.1.2.3), encoded by MCM1228837.1.
- H2O + IMP <-> FAICAR in the cytosol. IMP 1,2-hydrolase (decyclizing) (EC 2.1.2.3, 3.5.4.10), encoded by MCM1228833.1.
- H2O + ATP + L-Glutamine + N-Formyl-GAR -> ADP + Phosphate + L-Glutamate + H+ + 5'-Phosphoribosylformylglycinamidine in the cytosol. 5'-Phosphoribosylformylglycinamide:L-glutamine amido-ligase (ADP-forming) (EC 6.3.5.3), encoded by MCM1229638.1 and MCM1229638.1.
- 5'-Phosphoribosylformylglycinamidine + ATP -> AIR + ADP + Phosphate + H+ in the cytosol. 2-(Formamido)-N1-(5-phosphoribosyl)acetamidine cyclo-ligase (ADP-forming) (EC 6.3.3.1), encoded by MCM1228826.1.
- H2O + IMP -> Phosphate + Inosine in the cytosol. Inosine 5'-monophosphate phosphohydrolase (EC 3.1.3.5, 3.1.3.99), encoded by MCM1233429.1.
- H2O + NAD + IMP <-> NADH + H+ + XMP in the cytosol. IMP:NAD+ oxidoreductase (EC 1.1.1.205), encoded by MCM1237484.1 or MCM1231225.1.
- H2O + XMP -> Xanthosine + Phosphate in the cytosol. Xanthosine 5'-phosphate phosphohydrolase (EC 3.1.3.5), encoded by MCM1233429.1.
- Phosphate + Xanthosine <-> XAN + Ribose 1-phosphate in the cytosol. Xanthosine:orthophosphate ribosyltransferase (EC 2.4.2.-, 2.4.2.1), encoded by MCM1228608.1.
- Deoxyinosine + Phosphate <-> HYXN + deoxyribose-1-phosphate in the cytosol. Deoxyinosine:orthophosphate ribosyltransferase (EC 2.4.2.1, 2.4.2.4), encoded by MCM1228608.1.
- Guanosine 3',5'-bis(diphosphate) + H2O -> GDP + PPi in the cytosol. guanosine-3',5'-bis(diphosphate) 3'-diphosphohydrolase (EC 3.1.7.2), encoded by MCM1230300.1 or MCM1229202.1 or MCM1233733.1.
- ITP + H2O -> PPi + 2 H+ + IMP in the cytosol. Inosine 5'-triphosphate pyrophosphohydrolase (EC 3.6.1.-, 3.6.1.19, 3.6.1.8), encoded by MCM1230564.1.
- ATP + AMP + H+ <-> 2 ADP in the cytosol. ATP:AMP phosphotransferase (EC 2.7.4.3), encoded by MCM1228804.1.
- GTP + trdrd -> H2O + dGTP + trdox in the cytosol. 2'-Deoxyguanosine 5'-triphosphate:oxydized-thioredoxin 2'-oxidoreductase (EC 1.17.4.2), encoded by MCM1232408.1 or MCM1236806.1 or MCM1233616.1 or MCM1232295.1 or MCM1230942.1 or MCM1229196.1.
- dGTP + Pyruvate <-> dGDP + Phosphoenolpyruvate + H+ in the cytosol. dGTP:pyruvate 2-O-phosphotransferase (EC 2.7.1.40), encoded by MCM1231855.1 or MCM1229626.1.
- Pyruvate + dATP <-> Phosphoenolpyruvate + H+ + dADP in the cytosol. dATP:pyruvate 2-O-phosphotransferase (EC 2.7.1.40), encoded by MCM1231855.1 or MCM1229626.1.
- dAMP + ATP + H+ <-> ADP + dADP in the cytosol. ATP:dAMP phosphotransferase (EC 2.7.4.11, 2.7.4.3), encoded by MCM1228804.1.
- ATP + H+ + dGMP <-> ADP + dGDP in the cytosol. ATP:(d)GMP phosphotransferase (EC 2.7.4.12, 2.7.4.8), encoded by MCM1229016.1 or MCM1234152.1 or MCM1232301.1.
- H2O + dGTP -> PPi + 2 H+ + dGMP in the cytosol. 2'-Deoxyguanosine 5'-triphosphate diphosphohydrolase (EC 3.6.1.-, 3.6.1.19), encoded by MCM1228923.1.
- dGMP + H2O -> Deoxyguanosine + Phosphate in the cytosol. 2'-Deoxyguanosine 5'-monophosphate phosphohydrolase (EC 3.1.3.5), encoded by MCM1233429.1.
- ATP + Deoxyguanosine -> ADP + H+ + dGMP in the cytosol. ATP:deoxyguanosine 5'-phosphotransferase (EC 2.7.1.113), no gene assigned.
- H2O + AMP -> Adenosine + Phosphate in the cytosol. Adenosine 5'-monophosphate phosphohydrolase (EC 3.1.3.5), encoded by MCM1233429.1.
- 5-phosphoribosyl-5-carboxyaminoimidazole <-> 5'-Phosphoribosyl-4-carboxy-5-aminoimidazole in the cytosol. 5-carboxyamino-1-(5-phospho-D-ribosyl)imidazole carboxymutase (EC 5.4.99.18), encoded by MCM1228823.1.
- 5'-Phosphoribosyl-4-carboxy-5-aminoimidazole + ATP + L-Aspartate -> SAICAR + ADP + Phosphate + H+ in the cytosol. 1-(5-Phosphoribosyl)-5-amino-4-carboxyimidazole:L-aspartate ligase (ADP-forming) (EC 6.3.2.6), encoded by MCM1228824.1.
- ADPribose + H2O -> AMP + 2 H+ + ribose-5-phosphate in the cytosol. ADPribose ribophosphohydrolase (EC 3.6.1.-, 3.6.1.13, 3.6.1.21), encoded by MCM1229856.1 or MCM1229042.1.
- Sulfate + ATP -> PPi + APS in the cytosol. ATP:sulfate adenylyltransferase (EC 2.7.7.4), encoded by MCM1231853.1.
- APS + ATP -> 3-phosphoadenylylsulfate + ADP + H+ in the cytosol. ATP:adenylylsulfate 3'-phosphotransferase (EC 2.7.1.25), encoded by MCM1231854.1 or MCM1231542.1.
- Pyruvate + GTP -> GDP + Phosphoenolpyruvate + H+ in the cytosol. GTP:pyruvate 2-O-phosphotransferase (EC 2.7.1.40), encoded by MCM1231855.1 or MCM1229626.1.
- ATP + GTP -> Guanosine 5'-triphosphate,3'-diphosphate + AMP + 2 H+ in the cytosol. ATP:GTP 3'-diphosphotransferase (EC 2.7.6.5), encoded by MCM1231088.1 or MCM1230300.1 or MCM1229202.1 or MCM1233733.1.
- ATP -> cAMP + PPi + H+ in the cytosol. ATP diphosphate-lyase (cyclizing; 3',5'-cyclic-AMP-forming) (EC 4.6.1.1), encoded by MCM1236187.1.
- H2O + 2 H+ + Urea -> CO2 + 2 NH3 in the cytosol. Urea amidohydrolase (EC 3.5.1.5), encoded by (MCM1230784.1 and MCM1230785.1) or (MCM1230781.1 and MCM1230782.1 and MCM1230783.1).
- H2O + GTP -> Phosphate + GDP + H+ in the cytosol. GTP phosphohydrolase (vesicle-releasing) (EC 3.6.1.15, 3.6.1.5, 3.6.5.1), encoded by MCM1235268.1 or MCM1229026.1 or MCM1234570.1.
- H2O + GTP -> PPi + 2 H+ + GMP in the cytosol. GTP diphosphohydrolase (diphosphate-forming) (EC 3.6.1.19, 3.6.1.8), encoded by MCM1228923.1.
- GDP + trdrd -> H2O + dGDP + trdox in the cytosol. 2'-Deoxyguanosine 5'-diphosphate:oxidized-thioredoxin 2'-oxidoreductase (EC 1.17.4.1), encoded by MCM1228646.1.
- H2O + ATP -> PPi + AMP + 2 H+ in the cytosol. ATP diphosphohydrolase (diphosphate-forming) (EC 3.6.1.8), encoded by MCM1228923.1.
- dITP + H2O -> dIMP + PPi + 2 H+ in the cytosol. 2'-Deoxyinosine-5'-triphosphate pyrophosphohydrolase (EC 3.6.1.-, 3.6.1.19), encoded by MCM1230564.1.
- ATP + trdrd -> H2O + dATP + trdox in the cytosol. 2'-Deoxyadenosine 5'-triphosphate:oxydized-thioredoxin 2'-oxidoreductase (EC 1.17.4.2), encoded by MCM1232408.1 or MCM1236806.1 or MCM1233616.1 or MCM1232295.1 or MCM1230942.1 or MCM1229196.1.
- 5-Hydroxy-2-oxo-4-ureido-2,5-dihydro-1H-imidazole-5-carboxylate -> (R)-Allantoin + CO2 in the cytosol. rxn04457, no gene assigned.
- ATP + GDP -> ADP + GTP in the cytosol. ATP:GDP phosphotransferase (EC 2.7.4.6), no gene assigned.
- H2O + dAMP -> Phosphate + Deoxyadenosine in the cytosol. 2'-Deoxyadenosine 5'-monophosphate phosphohydrolase (EC 3.1.3.5), encoded by MCM1233429.1.
- ATP + Deoxyadenosine -> ADP + H+ + dAMP in the cytosol. ATP:deoxyadenosine 5'-phosphotransferase (EC 2.7.1.76), no gene assigned.

Genes: MCM1229335.1, MCM1228608.1, MCM1231201.1, MCM1229708.1, MCM1230564.1, MCM1231854.1, MCM1231542.1, MCM1230300.1, MCM1229202.1, MCM1233733.1, MCM1228804.1, MCM1233429.1, MCM1231855.1, MCM1229626.1, MCM1229304.1, MCM1232408.1, MCM1236806.1, MCM1233616.1, MCM1232295.1, MCM1230942.1, MCM1229196.1, MCM1228825.1, MCM1229261.1, MCM1229859.1, MCM1236366.1, MCM1230353.1, MCM1236014.1, MCM1235540.1, MCM1229016.1, MCM1234152.1, MCM1232301.1, MCM1228824.1, MCM1228833.1, MCM1228823.1, MCM1229856.1, MCM1229042.1, MCM1228840.1, MCM1231853.1, MCM1231088.1, MCM1236187.1, MCM1230784.1, MCM1230785.1, MCM1230781.1, MCM1230782.1, MCM1230783.1, MCM1228826.1, MCM1228837.1, MCM1237484.1, MCM1231225.1, MCM1235268.1, MCM1229026.1, MCM1234570.1, MCM1228923.1, MCM1229638.1, MCM1228646.1, MCM1228830.1